Pentose phosphate pathway in Campylobacter jejuni subsp. doylei
Subsystem of 32021.6 (emmamglass/PATHGENN), a genome-scale metabolic model of Campylobacter jejuni subsp. doylei. It holds 16 reactions and 23 genes.
The model file names no subsystems; reactions are grouped by the subsystem or pathway that their identifiers have in BiGG, VMH, KEGG or MetaCyc, so a group may be only a fragment of its pathway.
Gene identifiers with a prefix, such as tni:TVNIR_3182, appear to be sequence matches in KEGG and can belong to other species.

1. ATP:(R)-glycerate 2-phosphotransferase (rxn27876_c), EC 2.7.1.-, 2.7.1.165, 2.7.1.31
   Glycerate + ATP ⇌ 2-Phospho-D-glycerate + ADP + H+  (cytosol)
   Genes: tni:TVNIR_3182

2. Phosphoglucomutase (rxn34262_c), EC 5.4.2.2, 5.4.2.7
   Ribose 1-phosphate ⇌ alpha-D-Ribose 5-phosphate  (cytosol)
   Genes: cjd:JJD26997_1740 or stur:STURON_00823

3. Transketolase (rxn34273_c), EC 2.2.1.1
   D-Xylulose5-phosphate + alpha-D-Ribose 5-phosphate ⇌ Glyceraldehyde3-phosphate + Sedoheptulose7-phosphate  (cytosol)
   Genes: cjd:JJD26997_2005 or cux:CUP3940_1439 or cux:CUP3940_1440

4. D-Fructose 6-phosphate:D-glyceraldehyde-3-phosphate glycolaldehyde transferase (rxn27536_c), EC 2.2.1.1
   D-Xylulose5-phosphate + D-Erythrose4-phosphate ⇌ 6-O-phosphonato-beta-D-fructofuranose + Glyceraldehyde3-phosphate  (cytosol)
   Genes: cjd:JJD26997_2005 or cux:CUP3940_1439 or cux:CUP3940_1440

5. 2-Deoxy-D-Ribose-5-Phosphate Acetaldehyde-Lyase (D-Glyceraldehyde-3-Phosphate-Forming) (rxn00784_c), EC 4.1.2.4
   deoxyribose-5-phosphate ⇌ Acetaldehyde + Glyceraldehyde3-phosphate  (cytosol)
   Genes: tid:Thein_0176

6. Transaldolase (rxn33318_c), EC 2.2.1.2
   Glyceraldehyde3-phosphate + Sedoheptulose7-phosphate ⇌ D-fructose-6-phosphate + D-Erythrose4-phosphate  (cytosol)
   Genes: cjd:JJD26997_1690

7. 2-Dehydro-3-Deoxy-D-Gluconate-6-Phosphate D-Glyceraldehyde-3-Phosphate-Lyase (rxn03884_c), EC 4.1.2.-, 4.1.2.14
   2-Keto-3-deoxy-6-phosphogluconate ⇌ Pyruvate + Glyceraldehyde3-phosphate  (cytosol)
   Genes: cjd:JJD26997_1272

8. 5-phosphoribose isomerase (rxn38284_c), EC 5.3.1.6
   ribose-5-phosphate ⇌ D-Ribulose5-phosphate  (cytosol)
   Genes: pcay:FRD00_24375 or twi:Thewi_0157 or cjd:JJD26997_0889

9. Erythrose-4-Phosphate Epimerase (rxn28146_c), EC 5.1.3.1
   D-Ribulose5-phosphate ⇌ D-Xylulose5-phosphate  (cytosol)
   Genes: cjd:JJD26997_1488

10. ATP:2-dehydro-3-deoxy-D-gluconate 6-phosphotransferase (rxn15220_c), EC 2.7.1.45
   2-keto-3-deoxygluconate + ATP ⇌ 2-Dehydro-3-deoxy-D-galactonate 6-phosphate + ADP + H+  (cytosol)
   Genes: llp:GH975_03455 or sulz:C1J03_17390

11. D-Glucono-1,5-lactone lactonohydrolase (rxn01107_c), EC 3.1.1.17
   Gluconolactone + H2O ⇌ GLCN + H+  (cytosol)
   Genes: ala:BFG52_08580

12. D-Gluconate:(acceptor) 2-oxidoreductase (rxn01279_c), EC 1.1.99.3
   FAD + GLCN ⇌ 2-Dehydro-D-gluconate + FADH2  (cytosol)
   Genes: cje:Cj0414 or cju:C8J_0390 or cje:Cj0415

13. 6-phosphoglucose dehydrogenase (rxn38115_c), EC 1.1.1.49
   NADP + beta-D-Glucose 6-phosphate ⇌ 6-phospho-D-glucono-1-5-lactone + NADPH + H+  (cytosol)
   Genes: cjd:JJD26997_1270

14. 6-Phosphogluconolactonase (rxn19018_c), EC 3.1.1.31
   H2O + 6-phospho-D-glucono-1-5-lactone ⇌ H+ + 6-Phospho-D-gluconate  (cytosol)
   Genes: cjd:JJD26997_1269

15. 6-Phospho-D-gluconate hydro-lyase(2-dehydro-3-deoxy-6-phospho-D-gluconate-forming) (rxn15296_c), EC 4.2.1.12
   6-Phospho-D-gluconate → H2O + 2-Dehydro-3-deoxy-D-galactonate 6-phosphate  (cytosol)
   Genes: cjd:JJD26997_1271

16. 5-phosphoribose pyrophosphorylase (rxn38273_c), EC 2.7.6.1
   ATP + ribose-5-phosphate ⇌ AMP + H+ + PRPP  (cytosol)
   Genes: cjd:JJD26997_0896

Genes: cjd:JJD26997_2005, cux:CUP3940_1439, cux:CUP3940_1440, tni:TVNIR_3182, cjd:JJD26997_1740, stur:STURON_00823, pcay:FRD00_24375, twi:Thewi_0157, cjd:JJD26997_0889, tid:Thein_0176, llp:GH975_03455, sulz:C1J03_17390, cje:Cj0414, cju:C8J_0390, cje:Cj0415, cjd:JJD26997_1488, ala:BFG52_08580, cjd:JJD26997_1690, cjd:JJD26997_1270, cjd:JJD26997_0896, cjd:JJD26997_1271, cjd:JJD26997_1269, cjd:JJD26997_1272